# Novobiocin biosynthesis - Staphylococcus haemolyticus Sh29/312/L2
KEGG pathway shh00401
Organism: Staphylococcus haemolyticus Sh29/312/L2 (Prokaryotes > Bacteria > Bacilli > Staphylococcus)
Derived from the reference map by orthology, which does not show that the pathway is active here.
Class: Metabolism > Biosynthesis of other secondary metabolites

## Reactions
L-Tyrosine <=> 3-(4-Hydroxyphenyl)pyruvate. L-Tyrosine + 2-Oxoglutarate <=> 3-(4-Hydroxyphenyl)pyruvate + L-Glutamate (R00734, EC 2.6.1.9). Catalysed by histidinol-phosphate aminotransferase: ShL2_02020.
Prephenate => 3-(4-Hydroxyphenyl)pyruvate. Prephenate + NAD+ <=> 3-(4-Hydroxyphenyl)pyruvate + CO2 + NADH + H+ (R01728, EC 1.3.1.12). Catalysed by prephenate dehydrogenase: tyrA (ShL2_01421).

## Compounds on the reference map, across all species
L-Tyrosine; L-Proline; Prephenate; 3-(4-Hydroxyphenyl)pyruvate; Coumermycin A1; Novobiocin; Clorobiocin; 3-Dimethylallyl-4-hydroxyphenylpyruvate; 3-Dimethylallyl-4-hydroxymandelic acid; 3-Dimethylallyl-4-hydroxybenzoate; 3-Dimethylallyl-4-hydroxybenzaldehyde; 3-Dimethylallyl-beta-hydroxy-L-tyrosyl-[pcp]; L-Tyrosyl-[pcp]; beta-Hydroxy-L-tyrosyl-[pcp]; beta-Keto-L-tyrosyl-[pcp]; 2-Hydroxy-beta-keto-L-tyrosyl-[pcp]; 3-Amino-4,7-dihydroxycoumarin; 3-Amino-4,7-dihydroxy-8-chlorocoumarin; L-Prolyl-[pcp]; Chlorobiocic acid; Novclobiocin 105; Novclobiocin 104; Novobiocic acid; Demethyldecarbamoylnovobiocin; Decarbamoylnovobiocin; 3-Methylpyrrole-2,4-dicarboxylic acid; Coumermic acid; Coumermycin D; dTDP-5-dimethyl-L-lyxose; Pyrrole-2-carbonyl-[pcp]; 8-Demethylnovobiocic acid; 5-[[(4,7-Dihydroxy-2-oxo-2H-1-benzopyran-3-yl)amino]carbonyl]-4-methyl-1H-pyrrole-3-carboxylate

## Drugs
Coumermycin (USAN)

## Related pathways
Arginine and proline metabolism; Phenylalanine, tyrosine and tryptophan biosynthesis
